EMBL GEMs Lactobacillus delbrueckii subsp bulgaricus ATCC 11842 JCM 1002: Carbohydrates and related molecules
Organism: Lactobacillus delbrueckii subsp bulgaricus ATCC 11842 JCM 1002
3 reactions and 2 genes.
The model file names no subsystems; reactions are grouped by the subsystem or pathway that their identifiers have in BiGG, VMH, KEGG or MetaCyc, so a group may be only a fragment of its pathway.

1. Arabinose reductase (ARABRr), EC 1.1.1.2, 1.1.1.21
   L-Arabinose + H+ + Nicotinamide adenine dinucleotide phosphate - reduced <=> Nicotinamide adenine dinucleotide phosphate + L Arabinitol  (cytosol)
   Genes: WP_003620292.1

2. Glyoxalate carboligase (GLXCBL), EC 4.1.1.47
   2 Glyoxylate + H+ => CO2 + 2 Hydroxy 3 oxopropanoate  (cytosol)
   Genes: WP_011544375.1

3. 2 hydroxy 3 oxopropionate reductase  NAD (HOXPRx), EC 1.1.1, 1.1.1.60
   (R)-Glycerate + Nicotinamide adenine dinucleotide <=> H+ + Nicotinamide adenine dinucleotide - reduced + 2 Hydroxy 3 oxopropanoate  (cytosol)

Genes: WP_003620292.1, WP_011544375.1